Urea cycle in Eubacterium hallii DSM 3353
Subsystem of AGORA2 Eubacterium hallii DSM 3353, a genome-scale metabolic model of Eubacterium hallii DSM 3353, version 2.01. It holds 6 reactions and 7 genes.

reaction | equation | compartment | EC | gene rule | PMID
N-acetylglutamate synthase | Acetyl-CoA + L-glutamate -> N-acetyl-L-glutamate(2-) + CoA + H+ | cytosol | 2.3.1.1 | 411469.3.1616_19_1.peg or 411469.3.1616_19_1.peg | -
Acetylornithine deacetylase, reversible | N(2)-acetyl-L-ornithine + H2O <-> Acetate + Ornithine | cytosol | 3.5.1.14, 3.5.1.16 | 411469.3.1618_8.peg or 411469.3.2148_8.peg | -
ornithine carbamoyltransferase | Carbamoyl phosphate + Ornithine <-> L-citrulline + H+ + phosphate | cytosol | 2.1.3.3 | 411469.3.1069_21.peg or 411469.3.1468_21.peg | -
Ornithine Decarboxylase | H+ + Ornithine -> CO2 + Putrescine | cytosol | 4.1.1.17 | 411469.3.peg.526 | -
N-acetyl-g-glutamyl-phosphate reductase | 2-acetamido-5-oxopentanoate + NADP+ + phosphate <-> N-acetyl-L-gamma-glutamyl phosphate(3-) + H+ + NADPH | cytosol | 1.2.1.38 | 411469.3.1617_5.peg | -
L-Glutamate 5-Semialdehyde Dehydratase (Spontaneous) | L-Glutamate 5-semialdehyde -> 1-Pyrroline-5-carboxylate + H2O + H+ | cytosol | - | - | -